pyruvate decarboxylation to acetyl CoA in an organism or community that the file does not name
Subsystem of bin_027 (David-Lee86/min-com-choc), a genome-scale metabolic model of an organism or community that the file does not name. It holds 3 reactions and 3 genes.

reaction | equation | compartment | EC | gene rule | PMID
RXN0-1134 | pyruvate + a [pyruvate dehydrogenase E2 protein] N6-lipoyl-L-lysine + H+ => a [pyruvate dehydrogenase E2 protein] N6-S-acetyldihydrolipoyl-L-lysine + CO2 | cytosol | - | bin_027_contig14_82918_85581_- | -
Dihydrolipoamide S-acetyltransferase | coenzyme A + a [pyruvate dehydrogenase E2 protein] N6-S-acetyldihydrolipoyl-L-lysine => acetyl-CoA + a [pyruvate dehydrogenase E2 protein] N6-dihydrolipoyl-L-lysine | cytosol | - | bin_027_contig14_81021_82904_- | -
RXN0-1132 | a [pyruvate dehydrogenase E2 protein] N6-dihydrolipoyl-L-lysine + NAD+ => a [pyruvate dehydrogenase E2 protein] N6-lipoyl-L-lysine + NADH + H+ | cytosol | - | bin_027_contig14_79339_80763_- | -

Genes: bin_027_contig14_82918_85581_-, bin_027_contig14_81021_82904_-, bin_027_contig14_79339_80763_-